output (mishakula-group/BioEMMA_article): flavin biosynthesis III (fungi)
Organism: an organism or community that the file does not name
11 reactions and 7 genes.

- 3 H2O + GTP => PPi + 3 H+ + Formate + 2,5-Diamino-6-(5'-phosphoribosylamino)-4-pyrimidineone in the cytosol. GTP 7,8-8,9-dihydrolase (diphosphate-forming) (EC 3.5.4.25), encoded by GJPNBCKF_02910.
- H2O + H+ + 2,5-Diamino-6-(5'-phosphoribosylamino)-4-pyrimidineone => NH3 + 5-Amino-6--5-phosphoribosylaminouracil in the cytosol. 2,5-Diamino-6-hydroxy-4-(5-phosphoribosylamino)-pyrimidine 2-aminohydrolase (EC 3.5.4.26), encoded by GJPNBCKF_02485.
- H+ + NADH + 2,5-Diamino-6-(5'-phosphoribosylamino)-4-pyrimidineone <=> NAD + 2,5-diamino-6-ribitylamino-4(3H)-pyrimidinone 5'-phosphate in the cytosol. 2,5-diamino-6-(5-phospho-D-ribitylamino)pyrimidin-4(3H)-one:NAD+ 1'-oxidoreductase (EC 1.1.1.302), no gene assigned.
- H+ + NADPH + 2,5-Diamino-6-(5'-phosphoribosylamino)-4-pyrimidineone <=> NADP + 2,5-diamino-6-ribitylamino-4(3H)-pyrimidinone 5'-phosphate in the cytosol. 2,5-diamino-6-(5-phospho-D-ribitylamino)pyrimidin-4(3H)-one:NADP+ 1'-oxidoreductase (EC 1.1.1.302), no gene assigned.
- H2O + H+ + 2,5-diamino-6-ribitylamino-4(3H)-pyrimidinone 5'-phosphate => NH3 + 5-Amino-6--5-phosphoribitylaminouracil in the cytosol. 2,5-diamino-6-ribitylamino-4(3H)-pyrimidinone 5'-phosphate deaminase (EC 3.5.4.26), encoded by GJPNBCKF_02485.
- H2O + 5-Amino-6--5-phosphoribitylaminouracil => Phosphate + 4--1-D-Ribitylamino-5-aminouracil in the cytosol. pyrimidine phosphatase (EC 3.1.3.104), encoded by GJPNBCKF_03093.
- 4--1-D-Ribitylamino-5-aminouracil + 3-4-dihydroxy-2-butanone4-phosphate <=> 2 H2O + Phosphate + H+ + 6-7-Dimethyl-8--1-D-ribityllumazine in the cytosol. 5-amino-6-(D-ribitylamino)uracil butanedionetransferase (EC 2.5.1.78), encoded by GJPNBCKF_02486.
- H+ + 2 6-7-Dimethyl-8--1-D-ribityllumazine => Riboflavin + 4--1-D-Ribitylamino-5-aminouracil in the cytosol. 6,7-Dimethyl-8-(1-D-ribityl)lumazine:6,7-dimethyl-8-(1-D-ribityl)lumazine 2,3-butanediyltransferase (EC 2.5.1.9), encoded by GJPNBCKF_00327.
- Riboflavin + ATP => H+ + ADP + FMN in the cytosol. ATP:riboflavin 5'-phosphotransferase (EC 2.7.1.26), encoded by GJPNBCKF_01523.
- ATP + FMN <=> PPi + FAD in the cytosol. ATP:FMN adenylyltransferase (EC 2.7.7.2), encoded by GJPNBCKF_01523.
- D-Ribulose5-phosphate => H+ + Formate + 3-4-dihydroxy-2-butanone4-phosphate in the cytosol. D-ribulose 5-phosphate formate-lyase (L-3,4-dihydroxybutan-2-one 4-phosphate-forming) (EC 4.1.99.12), encoded by GJPNBCKF_03485.

Genes: GJPNBCKF_00327, GJPNBCKF_01523, GJPNBCKF_02910, GJPNBCKF_02485, GJPNBCKF_02486, GJPNBCKF_03093, GJPNBCKF_03485